Mismatch repair - Rhodococcus erythropolis BG43
KEGG pathway reb03430
Organism: Rhodococcus erythropolis BG43 (Prokaryotes > Bacteria > Actinomycetota > Rhodococcus)
Genes are placed on KEGG's reference pathway by orthology. The organism may not use every step.
Only part of this genome's gene assignments is listed here.
Class: Genetic Information Processing > Replication and repair

[Genes]
- XU06_11365: NAD-dependent DNA ligase LigA [K01972; EC 6.5.1.2]
- XU06_16385: DNA polymerase III subunit alpha [K02337; EC 2.7.7.7]
- XU06_00010: DNA polymerase III subunit beta [K02338; EC 2.7.7.7]
- XU06_17600: hypothetical protein [K02340; EC 2.7.7.7]
- XU06_02680: DNA polymerase III subunit delta' [K02341; EC 2.7.7.7]
- XU06_16680: hypothetical protein [K02342; EC 2.7.7.7]
- XU06_18975: 3'-5' exonuclease [K02342; EC 2.7.7.7]
- XU06_24100: DNA polymerase III subunit epsilon [K02342; EC 2.7.7.7]
- XU06_02045: DNA polymerase III subunit gamma/tau [K02343; EC 2.7.7.7]
- XU06_19975: exodeoxyribonuclease VII large subunit [K03601; EC 3.1.11.6]
- XU06_19980: exodeoxyribonuclease VII small subunit [K03602; EC 3.1.11.6]
- XU06_10840: ATP-dependent DNA helicase [K03657; EC 5.6.2.4]
- XU06_10865: ATP-dependent DNA helicase [K03657; EC 5.6.2.4]
- XU06_18945: hypothetical protein [K03657; EC 5.6.2.4]
- XU06_20980: ATP-dependent DNA helicase PcrA [K03657; EC 5.6.2.4]
